Path2Models BMID000000141281: Pentose and glucuronate interconversions
Organism: Lactococcus garvieae (strain ATCC 49156 / DSM 6783 / NCIMB 13208 / YT-3)
2 reactions and 4 genes.
The model assigns no subsystems; reactions are grouped by the KEGG pathway of their KEGG reaction, so a group may be only a fragment of its pathway. Arrows are two-way because the pipeline did not curate directions.

reaction | equation | compartment | EC | gene rule | PMID
MNXR4653_i: D-Ribulose-5-phosphate 3-epimerase | D-xylulose 5-phosphate(2-) ⇌ D-ribulose 5-phosphate(2-) | intracellular | 5.1.3.1 | LCGT_1664 or MetaCyc_GH14_1706_MONOMER | -
MNXR37123_i: UTP:alpha-D-glucose-1-phosphate uridylyltransferase | H(+) + diphosphate(3-) + UDP-D-glucose(2-) ⇌ H(+) + UTP (3-) + alpha-D-glucose 1-phosphate(2-) | intracellular | 2.7.7.9 | LCGT_1331 or MetaCyc_GH14_1352_MONOMER | -

Genes: LCGT_1664, MetaCyc_GH14_1706_MONOMER, LCGT_1331, MetaCyc_GH14_1352_MONOMER